One subsystem of The Consensus Genome-Scale Metabolic Model of Yeast (hongzhonglu/digital_cell_course), a genome-scale metabolic model of Saccharomyces cerevisiae S288C: 52 reactions and 1 gene.

- 1-phosphatidyl-1D-myo-inositol (1-16:0, 2-16:1) [endoplasmic reticulum membrane] <-> 1-phosphatidyl-1D-myo-inositol (1-16:0, 2-16:1) [cell envelope]. 1-phosphatidyl-1D-myo-inositol (1-16:0, 2-16:1) transport, ER membrane-cell envelope, no gene assigned.
- 1-phosphatidyl-1D-myo-inositol (1-16:1, 2-16:1) [endoplasmic reticulum membrane] <-> 1-phosphatidyl-1D-myo-inositol (1-16:1, 2-16:1) [cell envelope]. 1-phosphatidyl-1D-myo-inositol (1-16:1, 2-16:1) transport, ER membrane-cell envelope, no gene assigned.
- 1-phosphatidyl-1D-myo-inositol (1-18:0, 2-16:1) [endoplasmic reticulum membrane] <-> 1-phosphatidyl-1D-myo-inositol (1-18:0, 2-16:1) [cell envelope]. 1-phosphatidyl-1D-myo-inositol (1-18:0, 2-16:1) transport, ER membrane-cell envelope, no gene assigned.
- 1-phosphatidyl-1D-myo-inositol (1-18:1, 2-16:1) [endoplasmic reticulum membrane] <-> 1-phosphatidyl-1D-myo-inositol (1-18:1, 2-16:1) [cell envelope]. 1-phosphatidyl-1D-myo-inositol (1-18:1, 2-16:1) transport, ER membrane-cell envelope, no gene assigned.
- 1-phosphatidyl-1D-myo-inositol (1-16:0, 2-18:1) [endoplasmic reticulum membrane] <-> 1-phosphatidyl-1D-myo-inositol (1-16:0, 2-18:1) [cell envelope]. 1-phosphatidyl-1D-myo-inositol (1-16:0, 2-18:1) transport, ER membrane-cell envelope, no gene assigned.
- 1-phosphatidyl-1D-myo-inositol (1-16:1, 2-18:1) [endoplasmic reticulum membrane] <-> 1-phosphatidyl-1D-myo-inositol (1-16:1, 2-18:1) [cell envelope]. 1-phosphatidyl-1D-myo-inositol (1-16:1, 2-18:1) transport, ER membrane-cell envelope, no gene assigned.
- 1-phosphatidyl-1D-myo-inositol (1-18:0, 2-18:1) [endoplasmic reticulum membrane] <-> 1-phosphatidyl-1D-myo-inositol (1-18:0, 2-18:1) [cell envelope]. 1-phosphatidyl-1D-myo-inositol (1-18:0, 2-18:1) transport, ER membrane-cell envelope, no gene assigned.
- 1-phosphatidyl-1D-myo-inositol (1-18:1, 2-18:1) [endoplasmic reticulum membrane] <-> 1-phosphatidyl-1D-myo-inositol (1-18:1, 2-18:1) [cell envelope]. 1-phosphatidyl-1D-myo-inositol (1-18:1, 2-18:1) transport, ER membrane-cell envelope, no gene assigned.
- phosphatidylcholine (1-16:0, 2-16:1) [endoplasmic reticulum membrane] <-> phosphatidylcholine (1-16:0, 2-16:1) [cell envelope]. phosphatidylcholine (1-16:0, 2-16:1) transport, ER membrane-cell envelope, no gene assigned.
- phosphatidylcholine (1-16:1, 2-16:1) [endoplasmic reticulum membrane] <-> phosphatidylcholine (1-16:1, 2-16:1) [cell envelope]. phosphatidylcholine (1-16:1, 2-16:1) transport, ER membrane-cell envelope, no gene assigned.
- phosphatidylcholine (1-18:0, 2-16:1) [endoplasmic reticulum membrane] <-> phosphatidylcholine (1-18:0, 2-16:1) [cell envelope]. phosphatidylcholine (1-18:0, 2-16:1) transport, ER membrane-cell envelope, no gene assigned.
- phosphatidylcholine (1-18:1, 2-16:1) [endoplasmic reticulum membrane] <-> phosphatidylcholine (1-18:1, 2-16:1) [cell envelope]. phosphatidylcholine (1-18:1, 2-16:1) transport, ER membrane-cell envelope, no gene assigned.
- phosphatidylcholine (1-16:0, 2-18:1) [endoplasmic reticulum membrane] <-> phosphatidylcholine (1-16:0, 2-18:1) [cell envelope]. phosphatidylcholine (1-16:0, 2-18:1) transport, ER membrane-cell envelope, no gene assigned.
- phosphatidylcholine (1-16:1, 2-18:1) [endoplasmic reticulum membrane] <-> phosphatidylcholine (1-16:1, 2-18:1) [cell envelope]. phosphatidylcholine (1-16:1, 2-18:1) transport, ER membrane-cell envelope, no gene assigned.
- phosphatidylcholine (1-18:0, 2-18:1) [endoplasmic reticulum membrane] <-> phosphatidylcholine (1-18:0, 2-18:1) [cell envelope]. phosphatidylcholine (1-18:0, 2-18:1) transport, ER membrane-cell envelope, no gene assigned.
- phosphatidylcholine (1-18:1, 2-18:1) [endoplasmic reticulum membrane] <-> phosphatidylcholine (1-18:1, 2-18:1) [cell envelope]. phosphatidylcholine (1-18:1, 2-18:1) transport, ER membrane-cell envelope, no gene assigned.
- phosphatidylethanolamine (1-16:0, 2-16:1) [endoplasmic reticulum membrane] <-> phosphatidylethanolamine (1-16:0, 2-16:1) [cell envelope]. phosphatidylethanolamine (1-16:0, 2-16:1) transport, ER membrane-cell envelope, encoded by DRS2.
- phosphatidylethanolamine (1-16:1, 2-16:1) [endoplasmic reticulum membrane] <-> phosphatidylethanolamine (1-16:1, 2-16:1) [cell envelope]. phosphatidylethanolamine (1-16:1, 2-16:1) transport, ER membrane-cell envelope, encoded by DRS2.
- phosphatidylethanolamine (1-18:0, 2-16:1) [endoplasmic reticulum membrane] <-> phosphatidylethanolamine (1-18:0, 2-16:1) [cell envelope]. phosphatidylethanolamine (1-18:0, 2-16:1) transport, ER membrane-cell envelope, encoded by DRS2.
- phosphatidylethanolamine (1-18:1, 2-16:1) [endoplasmic reticulum membrane] <-> phosphatidylethanolamine (1-18:1, 2-16:1) [cell envelope]. phosphatidylethanolamine (1-18:1, 2-16:1) transport, ER membrane-cell envelope, encoded by DRS2.
- phosphatidylethanolamine (1-16:0, 2-18:1) [endoplasmic reticulum membrane] <-> phosphatidylethanolamine (1-16:0, 2-18:1) [cell envelope]. phosphatidylethanolamine (1-16:0, 2-18:1) transport, ER membrane-cell envelope, encoded by DRS2.
- phosphatidylethanolamine (1-16:1, 2-18:1) [endoplasmic reticulum membrane] <-> phosphatidylethanolamine (1-16:1, 2-18:1) [cell envelope]. phosphatidylethanolamine (1-16:1, 2-18:1) transport, ER membrane-cell envelope, encoded by DRS2.
- phosphatidylethanolamine (1-18:0, 2-18:1) [endoplasmic reticulum membrane] <-> phosphatidylethanolamine (1-18:0, 2-18:1) [cell envelope]. phosphatidylethanolamine (1-18:0, 2-18:1) transport, ER membrane-cell envelope, encoded by DRS2.
- phosphatidylethanolamine (1-18:1, 2-18:1) [endoplasmic reticulum membrane] <-> phosphatidylethanolamine (1-18:1, 2-18:1) [cell envelope]. phosphatidylethanolamine (1-18:1, 2-18:1) transport, ER membrane-cell envelope, encoded by DRS2.
- lignoceric acid [cell envelope] <-> lignoceric acid [endoplasmic reticulum membrane]. lignoceric acid transport, cell envelope-ER membrane, no gene assigned. MetaNetX MNXR128298.
- cerotic acid [cell envelope] <-> cerotic acid [endoplasmic reticulum membrane]. cerotic acid transport, cell envelope-ER membrane, no gene assigned. MetaNetX MNXR136128.
- phosphatidate (1-16:0, 2-16:1) [cell envelope] <-> phosphatidate (1-16:0, 2-16:1) [endoplasmic reticulum membrane]. phosphatidate (1-16:0, 2-16:1) transport, cell envelope-ER membrane, no gene assigned.
- phosphatidate (1-16:1, 2-16:1) [cell envelope] <-> phosphatidate (1-16:1, 2-16:1) [endoplasmic reticulum membrane]. phosphatidate (1-16:1, 2-16:1) transport, cell envelope-ER membrane, no gene assigned.
- phosphatidate (1-18:0, 2-16:1) [cell envelope] <-> phosphatidate (1-18:0, 2-16:1) [endoplasmic reticulum membrane]. phosphatidate (1-18:0, 2-16:1) transport, cell envelope-ER membrane, no gene assigned.
- phosphatidate (1-18:1, 2-16:1) [cell envelope] <-> phosphatidate (1-18:1, 2-16:1) [endoplasmic reticulum membrane]. phosphatidate (1-18:1, 2-16:1) transport, cell envelope-ER membrane, no gene assigned.
- phosphatidate (1-16:0, 2-18:1) [cell envelope] <-> phosphatidate (1-16:0, 2-18:1) [endoplasmic reticulum membrane]. phosphatidate (1-16:0, 2-18:1) transport, cell envelope-ER membrane, no gene assigned.
- phosphatidate (1-16:1, 2-18:1) [cell envelope] <-> phosphatidate (1-16:1, 2-18:1) [endoplasmic reticulum membrane]. phosphatidate (1-16:1, 2-18:1) transport, cell envelope-ER membrane, no gene assigned.
- phosphatidate (1-18:0, 2-18:1) [cell envelope] <-> phosphatidate (1-18:0, 2-18:1) [endoplasmic reticulum membrane]. phosphatidate (1-18:0, 2-18:1) transport, cell envelope-ER membrane, no gene assigned.
- phosphatidate (1-18:1, 2-18:1) [cell envelope] <-> phosphatidate (1-18:1, 2-18:1) [endoplasmic reticulum membrane]. phosphatidate (1-18:1, 2-18:1) transport, cell envelope-ER membrane, no gene assigned.
- 1-phosphatidyl-1D-myo-inositol 4-phosphate (1-16:0, 2-16:1) [cell envelope] <-> 1-phosphatidyl-1D-myo-inositol 4-phosphate (1-16:0, 2-16:1) [endoplasmic reticulum membrane]. 1-phosphatidyl-1D-myo-inositol 4-phosphate (1-16:0, 2-16:1) transport, cell envelope-ER membrane, no gene assigned.
- 1-phosphatidyl-1D-myo-inositol 4-phosphate (1-16:1, 2-16:1) [cell envelope] <-> 1-phosphatidyl-1D-myo-inositol 4-phosphate (1-16:1, 2-16:1) [endoplasmic reticulum membrane]. 1-phosphatidyl-1D-myo-inositol 4-phosphate (1-16:1, 2-16:1) transport, cell envelope-ER membrane, no gene assigned.
- 1-phosphatidyl-1D-myo-inositol 4-phosphate (1-18:0, 2-16:1) [cell envelope] <-> 1-phosphatidyl-1D-myo-inositol 4-phosphate (1-18:0, 2-16:1) [endoplasmic reticulum membrane]. 1-phosphatidyl-1D-myo-inositol 4-phosphate (1-18:0, 2-16:1) transport, cell envelope-ER membrane, no gene assigned.
- 1-phosphatidyl-1D-myo-inositol 4-phosphate (1-18:1, 2-16:1) [cell envelope] <-> 1-phosphatidyl-1D-myo-inositol 4-phosphate (1-18:1, 2-16:1) [endoplasmic reticulum membrane]. 1-phosphatidyl-1D-myo-inositol 4-phosphate (1-18:1, 2-16:1) transport, cell envelope-ER membrane, no gene assigned.
- 1-phosphatidyl-1D-myo-inositol 4-phosphate (1-16:0, 2-18:1) [cell envelope] <-> 1-phosphatidyl-1D-myo-inositol 4-phosphate (1-16:0, 2-18:1) [endoplasmic reticulum membrane]. 1-phosphatidyl-1D-myo-inositol 4-phosphate (1-16:0, 2-18:1) transport, cell envelope-ER membrane, no gene assigned.
- 1-phosphatidyl-1D-myo-inositol 4-phosphate (1-16:1, 2-18:1) [cell envelope] <-> 1-phosphatidyl-1D-myo-inositol 4-phosphate (1-16:1, 2-18:1) [endoplasmic reticulum membrane]. 1-phosphatidyl-1D-myo-inositol 4-phosphate (1-16:1, 2-18:1) transport, cell envelope-ER membrane, no gene assigned.
- 1-phosphatidyl-1D-myo-inositol 4-phosphate (1-18:0, 2-18:1) [cell envelope] <-> 1-phosphatidyl-1D-myo-inositol 4-phosphate (1-18:0, 2-18:1) [endoplasmic reticulum membrane]. 1-phosphatidyl-1D-myo-inositol 4-phosphate (1-18:0, 2-18:1) transport, cell envelope-ER membrane, no gene assigned.
- 1-phosphatidyl-1D-myo-inositol 4-phosphate (1-18:1, 2-18:1) [cell envelope] <-> 1-phosphatidyl-1D-myo-inositol 4-phosphate (1-18:1, 2-18:1) [endoplasmic reticulum membrane]. 1-phosphatidyl-1D-myo-inositol 4-phosphate (1-18:1, 2-18:1) transport, cell envelope-ER membrane, no gene assigned.
- 1-phosphatidyl-1D-myo-inositol 4,5-bisphosphate (1-16:0, 2-16:1) [cell envelope] <-> 1-phosphatidyl-1D-myo-inositol 4,5-bisphosphate (1-16:0, 2-16:1) [endoplasmic reticulum membrane]. 1-phosphatidyl-1D-myo-inositol 4,5-bisphosphate (1-16:0, 2-16:1) transport, cell envelope-ER membrane, no gene assigned.
- 1-phosphatidyl-1D-myo-inositol 4,5-bisphosphate (1-16:1, 2-16:1) [cell envelope] <-> 1-phosphatidyl-1D-myo-inositol 4,5-bisphosphate (1-16:1, 2-16:1) [endoplasmic reticulum membrane]. 1-phosphatidyl-1D-myo-inositol 4,5-bisphosphate (1-16:1, 2-16:1) transport, cell envelope-ER membrane, no gene assigned.
- 1-phosphatidyl-1D-myo-inositol 4,5-bisphosphate (1-18:0, 2-16:1) [cell envelope] <-> 1-phosphatidyl-1D-myo-inositol 4,5-bisphosphate (1-18:0, 2-16:1) [endoplasmic reticulum membrane]. 1-phosphatidyl-1D-myo-inositol 4,5-bisphosphate (1-18:0, 2-16:1) transport, cell envelope-ER membrane, no gene assigned.
- 1-phosphatidyl-1D-myo-inositol 4,5-bisphosphate (1-18:1, 2-16:1) [cell envelope] <-> 1-phosphatidyl-1D-myo-inositol 4,5-bisphosphate (1-18:1, 2-16:1) [endoplasmic reticulum membrane]. 1-phosphatidyl-1D-myo-inositol 4,5-bisphosphate (1-18:1, 2-16:1) transport, cell envelope-ER membrane, no gene assigned.
- 1-phosphatidyl-1D-myo-inositol 4,5-bisphosphate (1-16:0, 2-18:1) [cell envelope] <-> 1-phosphatidyl-1D-myo-inositol 4,5-bisphosphate (1-16:0, 2-18:1) [endoplasmic reticulum membrane]. 1-phosphatidyl-1D-myo-inositol 4,5-bisphosphate (1-16:0, 2-18:1) transport, cell envelope-ER membrane, no gene assigned.
- 1-phosphatidyl-1D-myo-inositol 4,5-bisphosphate (1-16:1, 2-18:1) [cell envelope] <-> 1-phosphatidyl-1D-myo-inositol 4,5-bisphosphate (1-16:1, 2-18:1) [endoplasmic reticulum membrane]. 1-phosphatidyl-1D-myo-inositol 4,5-bisphosphate (1-16:1, 2-18:1) transport, cell envelope-ER membrane, no gene assigned.
- 1-phosphatidyl-1D-myo-inositol 4,5-bisphosphate (1-18:0, 2-18:1) [cell envelope] <-> 1-phosphatidyl-1D-myo-inositol 4,5-bisphosphate (1-18:0, 2-18:1) [endoplasmic reticulum membrane]. 1-phosphatidyl-1D-myo-inositol 4,5-bisphosphate (1-18:0, 2-18:1) transport, cell envelope-ER membrane, no gene assigned.
- 1-phosphatidyl-1D-myo-inositol 4,5-bisphosphate (1-18:1, 2-18:1) [cell envelope] <-> 1-phosphatidyl-1D-myo-inositol 4,5-bisphosphate (1-18:1, 2-18:1) [endoplasmic reticulum membrane]. 1-phosphatidyl-1D-myo-inositol 4,5-bisphosphate (1-18:1, 2-18:1) transport, cell envelope-ER membrane, no gene assigned.
- zymosteryl palmitoleate [endoplasmic reticulum membrane] <-> zymosteryl palmitoleate [cell envelope]. zymosteryl palmitoleate transport, ER membrane-cell envelope, no gene assigned.
- zymosteryl oleate [endoplasmic reticulum membrane] <-> zymosteryl oleate [cell envelope]. zymosteryl oleate transport, ER membrane-cell envelope, no gene assigned.

Subsystem: Transport [ce, erm]